Phosphatidylcholine Biosynthesis PC(20:1(11Z)/15:0) (PW151878)

Organism: Bos taurus
Category: Metabolic
Propagated by homology from PW015465

Description
Phosphatidylcholines (PC) are a class of phospholipids that incorporate a phosphocholine headgroup into a diacylglycerol backbone. They are the most abundant phospholipid in eukaryotic cell membranes and has both structural and signalling roles. In eukaryotes, there exist two phosphatidylcholine biosynthesis pathways: the Kennedy pathway and the methylation pathway. The Kennedy pathway begins with the direct phosphorylation of free choline into phosphocholine followed by conversion into CDP-choline and subsequently phosphatidylcholine. It is the major synthesis route in animals. The methylation pathway involves the 3 successive methylations of phosphatidylethanolamine to form phosphatidylcholine. The first reaction of the Kennedy pathway involves the cytosol-localized enzyme choline/ethanolamine kinase catalyzing the conversion of choline into phosphocholine. Second, choline-phosphate cytidylyltransferase, localized to the endoplasmic reticulum membrane, catalyzes the conversion of phosphocholine to CDP-choline. Last, choline/ethanolaminephosphotransferase catalyzes phosphatidylcholine biosynthesis from CDP-choline. It requires either magnesium or manganese ions as cofactors. A parallel Kennedy pathway forms phosphatidylethanolamine from ethanolamine - the only difference being a different enzyme, ethanolamine-phosphate cytidylyltransferase, catalyzing the second step. Phosphatidylethanolamine is also synthesized from phosphatidylserine in the mitochondrial membrane by phosphatidylserine decarboxylase. Phosphatidylethanolamine funnels into the methylation pathway in which phosphatidylethanolamine N-methyltransferase (PEMT) then catalyzes three sequential N-methylation steps to convert phosphatidylethanolamine to phosphatidylcholine. PEMT uses S-adenosyl-L-methionine as a methyl donor.

Reactions among these elements
1. Ethanolamine + Adenosine triphosphate => O-Phosphoethanolamine + Adenosine diphosphate + Hydrogen Ion; enzyme: Choline/ethanolamine kinase
2. Cytidine triphosphate + O-Phosphoethanolamine => Pyrophosphate + CDP-ethanolamine; enzyme: Ethanolamine-phosphate cytidylyltransferase (PCYT2)
3. CDP-ethanolamine + DG(20:1(11Z)/15:0/0:0) => Cytidine monophosphate + PE(20:1(11Z)/15:0); enzyme: Choline/ethanolaminephosphotransferase
4. S-Adenosylmethionine + PE(20:1(11Z)/15:0) => S-Adenosylhomocysteine + PE-NMe(20:1(11Z)/15:0); enzyme: Phosphatidylethanolamine N-methyltransferase
5. PE-NMe(20:1(11Z)/15:0) + S-Adenosylmethionine => PE-NMe2(20:1(11Z)/15:0) + S-Adenosylhomocysteine; enzyme: Phosphatidylethanolamine N-methyltransferase
6. S-Adenosylmethionine + PE-NMe2(20:1(11Z)/15:0) => S-Adenosylhomocysteine + PC(20:1(11Z)/15:0); enzyme: Phosphatidylethanolamine N-methyltransferase
7. Choline + Adenosine triphosphate => Phosphorylcholine + Adenosine diphosphate; enzyme: Choline/ethanolamine kinase
8. Phosphorylcholine + Cytidine triphosphate + Hydrogen Ion => CDP-Choline + Pyrophosphate; enzyme: Choline-phosphate cytidylyltransferase (PCYT2)
9. CDP-Choline + DG(20:1(11Z)/15:0/0:0) => Cytidine monophosphate + Hydrogen Ion + PC(20:1(11Z)/15:0); enzyme: Choline/ethanolaminephosphotransferase
10. Phosphorylcholine => CDP-Choline; enzyme: Choline-phosphate cytidylyltransferase A (PCYT2)
11. PS(20:1(11Z)/15:0) => PE(20:1(11Z)/15:0) + Carbon dioxide; enzyme: Phosphatidylserine decarboxylase

Proteins
Ethanolamine-phosphate cytidylyltransferase (PCYT2, Q5EA75); Phosphatidylethanolamine N-methyltransferase (PEMT, Q7YRH6); Choline-phosphate cytidylyltransferase; Choline/ethanolamine kinase; Choline/EthanolaminePhosphoTransferase

Genes in the diagram
CHKA, CHPT1

Metabolites
Adenosine diphosphate; Adenosine triphosphate; Carbon dioxide; CDP-Choline; CDP-ethanolamine; Choline; Cytidine monophosphate; Cytidine triphosphate; DG(20:1(11Z)/15:0/0:0); Ethanolamine; Hydrogen Ion; O-Phosphoethanolamine; PC(20:1(11Z)/15:0); PE(20:1(11Z)/15:0); PE-NMe(20:1(11Z)/15:0); PE-NMe2(20:1(11Z)/15:0); Phosphorylcholine; PS(20:1(11Z)/15:0); Pyrophosphate; S-Adenosylhomocysteine; S-Adenosylmethionine